Alanine and Aspartate Metabolism in an organism or community that the file does not name
Subsystem of NT5052 (franciscozorrilla/melanie_screen_GEMs), a genome-scale metabolic model of an organism or community that the file does not name. It holds 9 reactions and 13 genes.
The model file names no subsystems; reactions are grouped by the subsystem or pathway that their identifiers have in BiGG, VMH, KEGG or MetaCyc, so a group may be only a fragment of its pathway.

- L-Alanine <=> D-Alanine in the cytosol. Alanine racemase (EC 5.1.1.1), encoded by NZ_JADNLF010000007_1_117.
- 2-Oxoglutarate + L-Alanine <=> L-Glutamate + Pyruvate in the cytosol. L-alanine transaminase (EC 2.6.1.2), encoded by NZ_JADNLF010000003_1_205 or NZ_JADNLF010000011_1_52.
- 2-Oxoglutarate + L-Aspartate <=> L-Glutamate + Oxaloacetate in the cytosol. Aspartate transaminase (EC 2.6.1.1), encoded by NZ_JADNLF010000002_1_105 or NZ_JADNLF010000003_1_205 or NZ_JADNLF010000006_1_39 or NZ_JADNLF010000009_1_158 or NZ_JADNLF010000011_1_52 or NZ_JADNLF010000014_1_106.
- L-Asparagine + H2O => L-Aspartate + Ammonium in the periplasm. L-asparaginase (EC 3.5.1.38), encoded by NZ_JADNLF010000011_1_12 or NZ_JADNLF010000012_1_85.
- L-Asparagine + H2O => L-Aspartate + Ammonium in the cytosol. L-asparaginase (EC 3.5.1.38), encoded by NZ_JADNLF010000011_1_12 or NZ_JADNLF010000012_1_85.
- L-Aspartate + ATP + L-Glutamine + H2O => AMP + L-Asparagine + L-Glutamate + H+ + Diphosphate in the cytosol. Asparagine synthase (glutamine-hydrolysing) (EC 6.3.5.4), encoded by NZ_JADNLF010000009_1_155.
- L-Aspartate + ATP + Ammonium => AMP + L-Asparagine + H+ + Diphosphate in the cytosol. Asparagine synthetase (EC 6.3.1.1), encoded by NZ_JADNLF010000015_1_44.
- L-Aspartate + H2O + O2 => Hydrogen peroxide + Ammonium + Oxaloacetate in the cytosol. L-aspartate oxidase (EC 1.4.3.2), encoded by NZ_JADNLF010000001_1_88.
- L-Aspartate => Fumarate + Ammonium in the cytosol. L-aspartase (EC 4.3.1.1), encoded by NZ_JADNLF010000012_1_83.